Cardiolipin Biosynthesis CL(8:0/11:0/15:0/15:0) (SMP0667564)

Organism: Rattus norvegicus
Category: Metabolite Pathway / Metabolic
Propagated by homology from SMP0226649

Description:
Cardiolipin (CL) is an important component of the inner mitochondrial membrane where it constitutes about 20% of the total lipid composition. It is essential for the optimal function of numerous enzymes that are involved in mitochondrial energy metabolism (Wikipedia). Cardiolipin biosynthesis occurs mainly in the mitochondria, but there also exists an alternative synthesis route for CDP-diacylglycerol that takes place in the endoplasmic reticulum. This second route may supplement this pathway. All membrane-localized enzymes are coloured dark green in the image. First, dihydroxyacetone phosphate (or glycerone phosphate) from glycolysis is used by the cytosolic enzyme glycerol-3-phosphate dehydrogenase [NAD(+)] to synthesize sn-glycerol 3-phosphate. Second, the mitochondrial outer membrane enzyme glycerol-3-phosphate acyltransferase esterifies an acyl-group to the sn-1 position of sn-glycerol 3-phosphate to form 1-acyl-sn-glycerol 3-phosphate (lysophosphatidic acid or LPA). Third, the enzyme 1-acyl-sn-glycerol-3-phosphate acyltransferase converts LPA into phosphatidic acid (PA or 1,2-diacyl-sn-glycerol 3-phosphate) by esterifying an acyl-group to the sn-2 position of the glycerol backbone. PA is then transferred to the inner mitochondrial membrane to continue cardiolipin synthesis. Fourth, magnesium-dependent phosphatidate cytidylyltransferase catalyzes the conversion of PA into CDP-diacylglycerol. Fifth, CDP-diacylglycerol--glycerol-3-phosphate 3-phosphatidyltransferase synthesizes phosphatidylglycerophosphate (PGP). Sixth, phosphatidylglycerophosphatase and protein-tyrosine phosphatase dephosphorylates PGP to form phosphatidylglycerol (PG). Last, cardiolipin synthase catalyzes the synthesis of cardiolipin by transferring a phosphatidyl group from a second CDP-diacylglycerol to PG. It requires a divalent metal cation cofactor.

References:
PMID 15057822, PMID 22673903, PMID 15489334, PMID 15632090